iCTH665 (maranasgroup/iCTH669): Peptidoglycan Metabolism
Organism: an organism or community that the file does not name
4 reactions and 6 genes.
The model file names no subsystems; reactions are grouped by the subsystem or pathway that their identifiers have in BiGG, VMH, KEGG or MetaCyc, so a group may be only a fragment of its pathway.

1. UDP-N-acetylglucosamine-N-acetylmuramyl-(pentapeptide)pyrophosphoryl-undecaprenol N-acetylglucosamine transferase (UAGPT2), EC 2.4.1.227
   MurAcoyl L Ala D gamma Glu L Lys D Ala D Ala diphospho undecaprenol c + UDP N acetylglucosamine c -> Undecaprenyl diphospho N acetylmuramoyl N acetylglucosamine L alanyl gamma D glutamyl L lysyl D alanyl D alanine c + UDP_c + H plus c  (cytosol)
   Genes: GenBank_UDP__N__acetylglucosamine____N__acetylmuramyl__pentapeptide_pyrophosphoryl__undecaprenol_N__acetylglucosamine_transferase_Clo1313_1244

2. Glutamine synthetase (uaaGgla) (GLNSP2), EC 6.3.5.-, 6.3.1.2
   ATP_c + NH3_c + Undecaprenyl diphospho N acetylmuramoyl N acetylglucosamine L alanyl gamma D glutamyl L lysyl D alanyl D alanine c -> ADP_c + H plus c + Phosphate_c + Undecaprenyl diphospho N acetylmuramoyl N acetylglucosamine L alanyl D isoglutaminyl L lysyl D alanyl D alanine c  (cytosol)
   Genes: GenBank_glutamine_synthetase_catalytic_region_Clo1313_1357 or GenBank_glutamine_synthetase,_type_I_Clo1313_2031 or GenBank_glutamine_synthetase_catalytic_region_Clo1313_2038 or GenBank_glutamine_synthetase_catalytic_region_Clo1313_2303

3. UDP-N-acetylmuramoyl-L-alanyl-D-glutamyl-L-lysine synthetase (gamma-glutamate) (UAAGLS2), EC 6.3.2.7
   ATP_c + L Lysine c + UDP N acetylmuramoyl L alanyl D glutamate c -> ADP_c + H plus c + Phosphate_c + UDP N acetylmuramoyl L alanyl gamma D glutamyl L lysine c  (cytosol)

4. UDP-N-acetylmuramoyl-L-alanyl-D-glutamyl-L-lysyl-D-alanyl-D-alanine synthetase (gamma-glutamate) (UGLDDS2), EC 6.3.2.10
   ATP_c + Ala Ala c + UDP N acetylmuramoyl L alanyl gamma D glutamyl L lysine c -> ADP_c + H plus c + Phosphate_c + UDPMurAcoyl L Ala D gamma Glu L Lys D Ala D Ala c  (cytosol)
   Genes: GenBank_UDP__N__acetylmuramoylalanyl__D__glutamyl__2,6__diaminopimelate/D__alanyl__D__alanyl_ligase_Clo1313_1241